One subsystem of SRR9220518.asm1 (Gibbons-Lab/2021_microbiome_course_data), a genome-scale metabolic model of an organism or community that the file does not name: 4 reactions and 2 genes.
The model file names no subsystems; reactions are grouped by the subsystem or pathway that their identifiers have in BiGG, VMH, KEGG or MetaCyc, so a group may be only a fragment of its pathway.

1. Hydroxymethylpyrimidine kinase (CTP)
   4-Amino-5-hydroxymethyl-2-methylpyrimidine + CTP => 4-Amino-2-methyl-5-phosphomethylpyrimidine + CDP + H+  (cytosol)
   Genes: k141_15_31
   MetaNetX MNXR143165

2. Hydroxymethylpyrimidine kinase (UTP)
   4-Amino-5-hydroxymethyl-2-methylpyrimidine + UTP => 4-Amino-2-methyl-5-phosphomethylpyrimidine + H+ + UDP  (cytosol)
   Genes: k141_15_31
   MetaNetX MNXR143166

3. Hydroxymethylpyrimidine kinase (GTP)
   4-Amino-5-hydroxymethyl-2-methylpyrimidine + GTP => 4-Amino-2-methyl-5-phosphomethylpyrimidine + GDP + H+  (cytosol)
   Genes: k141_15_31
   MetaNetX MNXR143167

4. Phosphopantothenate-cysteine ligase, EC 6.3.2.5
   D-4'-Phosphopantothenate + CTP + L-Cysteine => N-((R)-4-Phosphopantothenoyl)-L-cysteine + CDP + H+ + Phosphate  (cytosol)
   Genes: k141_30_10
   MetaNetX MNXR103118

Subsystem: Vitamins and Cofactor Biosynthesis